allOutput (diCenzo-GC/S_meliloti_pSymA_swapping): Naphthalene degradation
Organism: an organism or community that the file does not name
3 reactions and 1 gene.
The model file names no subsystems; reactions are grouped by the subsystem or pathway that their identifiers have in BiGG, VMH, KEGG or MetaCyc, so a group may be only a fragment of its pathway.

1. salicylate,NADH:oxygen oxidoreductase, EC 1.14.13.1
   NADH + 2 H+ + O2 + 3-Methylsalicylate → NAD + H2O + CO2 + 3-Methylcatechol  (cytosol)
   Genes: Annotated_BL225C.CDS.8252

2. salicylate,NADH:oxygen oxidoreductase, EC 1.14.13.1
   NADH + 2 H+ + O2 + 4-Hydroxymethylsalicylate → NAD + H2O + CO2 + 4-Hydroxymethylcatechol  (cytosol)
   Genes: Annotated_BL225C.CDS.8252

3. salicylate,NADH:oxygen oxidoreductase, EC 1.14.13.1
   NADH + 2 H+ + O2 + m-Cresotic acid → NAD + H2O + CO2 + 4-Methylcatechol  (cytosol)
   Genes: Annotated_BL225C.CDS.8252